A KEGG organism pathway
Organism: Leclercia sp. W6 (Prokaryotes > Bacteria > Enterobacteria > Leclercia)
Projected from a reference pathway through KEGG orthologs, so not all of it need apply to this organism.

## Genes
mutS (DVA43_23375): DNA mismatch repair protein MutS [K03555]
DVA43_15705: DNA mismatch repair endonuclease MutL [K03572]
DVA43_22990: DNA mismatch repair endonuclease MutH [K03573]
DVA43_18930: DNA helicase II [K03657; EC 5.6.2.4]
DVA43_02940: exodeoxyribonuclease I [K01141; EC 3.1.11.1]
DVA43_00635: exodeoxyribonuclease VII large subunit [K03601; EC 3.1.11.6]
DVA43_12775: exodeoxyribonuclease VII small subunit [K03602; EC 3.1.11.6]
DVA43_03745: exodeoxyribonuclease X [K10857; EC 3.1.11.-]
DVA43_22790: single-stranded-DNA-specific exonuclease RecJ [K07462; EC 3.1.-.-]
DVA43_16240: single-stranded DNA-binding protein SSB1 [K03111]
DVA43_13575: DNA polymerase III subunit alpha [K02337; EC 2.7.7.7]
DVA43_17865: DNA polymerase III subunit beta [K02338; EC 2.7.7.7]
DVA43_12495: DNA polymerase III subunit gamma/tau [K02343; EC 2.7.7.7]
DVA43_11610: DNA polymerase III subunit delta [K02340; EC 2.7.7.7]
DVA43_09050: DNA polymerase III subunit delta' [K02341; EC 2.7.7.7]
DVA43_13410: DNA polymerase III subunit epsilon [K02342; EC 2.7.7.7]
DVA43_03755: DNA polymerase III subunit theta [K02345; EC 2.7.7.7]
DVA43_07015: hypothetical protein [K02345; EC 2.7.7.7]
DVA43_20620: DNA polymerase III subunit chi [K02339; EC 2.7.7.7]
DVA43_14585: DNA polymerase III subunit psi [K02344; EC 2.7.7.7]
DVA43_01210: NAD-dependent DNA ligase LigA [K01972; EC 6.5.1.2]
DVA43_17135: NAD-dependent DNA ligase LigB [K01972; EC 6.5.1.2]
DVA43_00065: DNA adenine methylase [K06223; EC 2.1.1.72]
DVA43_17500: DNA adenine methylase [K06223; EC 2.1.1.72]
DVA43_19825: adenine-specific DNA-methyltransferase [K06223; EC 2.1.1.72]
DVA43_21330: DNA adenine methylase [K06223; EC 2.1.1.72]
DVA43_21585: DNA adenine methylase [K06223; EC 2.1.1.72]
DVA43_24075: Dam family site-specific DNA-(adenine-N6)-methyltransferase [K06223; EC 2.1.1.72]

This pathway is Mismatch repair - Leclercia sp. W6.
KEGG pathway ley03430
Class: Genetic Information Processing > Replication and repair

DNA mismatch repair (MMR) is a highly conserved biological pathway that plays a key role in maintaining genomic stability. MMR corrects DNA mismatches generated during DNA replication, thereby preventing mutations from becoming permanent in dividing cells. MMR also suppresses homologous recombination and was recently shown to play a role in DNA damage signaling. Defects in MMR are associated with genome-wide instability, predisposition to certain types of cancer including HNPCC, resistance to certain chemotherapeutic agents, and abnormalities in meiosis and sterility in mammalian systems. The Escherichia coli MMR pathway has been extensively studied and is well characterized. In E. coli, the mismatch-activated MutS-MutL-ATP complex licenses MutH to incise the nearest unmethylated GATC sequence. UvrD and an exonuclease generate a gap. This gap is filled by pol III and DNA ligase. The GATC sites are then methylated by Dam. Several human MMR proteins have been identified based on their homology to E. coli MMR proteins. These include human homologs of MutS and MutL. Although E. coli MutS and MutL proteins are homodimers, human MutS and MutL homologs are heterodimers. The role of hemimethylated dGATC sites as a signal for strand discrimination is not conserved from E. coli to human. Human MMR is presumed to be nick-directed in vivo, and is thought to discriminate daughter and template strands using a strand-specific nick.
